Fatty acid activation in an organism or community that the file does not name
Subsystem of CS_bin_1_pep (JianfengLiu1/Biohydrogen_GEMs_iMeta), a genome-scale metabolic model of an organism or community that the file does not name. It holds 3 reactions and 1 gene.
The model file names no subsystems; reactions are grouped by the subsystem or pathway that their identifiers have in BiGG, VMH, KEGG or MetaCyc, so a group may be only a fragment of its pathway.

reaction | equation | compartment | EC | gene rule | PMID
Fatty acid  CoA ligase  hexadecanoate | ATP + CoA + Hexadecanoate (n-C16:0) => AMP + Palmitoyl-CoA (n-C16:0CoA) + Diphosphate | cytosol | 6.2.1.3 | CS_bin_1_GM000819 | -
Fatty acid  CoA ligase  hexadecenoate | ATP + CoA + Hexadecenoate (n-C16:1) => AMP + Hexadecenoyl-CoA (n-C16:1CoA) + Diphosphate | cytosol | - | CS_bin_1_GM000819 | -
Fatty acid  CoA ligase  octadecenoate | ATP + CoA + Octadecenoate (n-C18:1) => AMP + Octadecenoyl-CoA (n-C18:1CoA) + Diphosphate | cytosol | - | CS_bin_1_GM000819 | -